One subsystem of Path2Models BMID000000140349, a genome-scale metabolic model of Neisseria meningitidis (strain alpha14): 7 reactions and 7 genes.
The model assigns no subsystems; reactions are grouped by the KEGG pathway of their KEGG reaction, so a group may be only a fragment of its pathway. Arrows are two-way because the pipeline did not curate directions.

1. alpha-D-Glucose 1-phosphate 1,6-phosphomutase, EC 5.4.2.10, 5.4.2.2, 5.4.2.5, 5.4.2.6, 5.4.2.8
   alpha-D-glucose 6-phosphate(2-) <-> alpha-D-glucose 1-phosphate(2-)  (intracellular)
   Genes: NMO_0678 or MetaCyc_GJMX_1506_MONOMER

2. UTP:alpha-D-glucose-1-phosphate uridylyltransferase, EC 2.7.7.9
   H(+) + diphosphate(3-) + UDP-D-glucose(2-) <-> H(+) + UTP (3-) + alpha-D-glucose 1-phosphate(2-)  (intracellular)
   Genes: NMO_0524 or MetaCyc_GJMX_521_MONOMER

3. UDP-glucose:alpha-D-galactose-1-phosphate uridylyltransferase, EC 2.7.7.12
   alpha-D-galactose 1-phosphate(2-) + UDP-D-glucose(2-) <-> alpha-D-glucose 1-phosphate(2-) + UDP-alpha-D-galactose  (intracellular)

4. UDP-glucose 4-epimerase, EC 5.1.3.2
   UDP-D-glucose(2-) <-> UDP-alpha-D-galactose  (intracellular)
   Genes: NMO_1945 or MetaCyc_GJMX_1951_MONOMER

5. UDP-D-galactopyranose furanomutase, EC 5.4.99.9
   UDP-alpha-D-galactose <-> UDP-alpha-D-galactofuranose  (intracellular)

6. ATP:alpha-D-glucose 6-phosphotransferase, EC 2.7.1.1, 2.7.1.2
   H(+) + alpha-D-glucose 6-phosphate(2-) + ADP <-> ATP + alpha-D-glucose  (intracellular)
   Genes: NMO_1232

7. alpha-D-Glucose 6-phosphate phosphohydrolase, EC 3.1.3.9
   H2O + alpha-D-glucose 6-phosphate(2-) <-> phosphate + alpha-D-glucose  (intracellular)
   Genes: NMO_1232

Subsystem: Galactose metabolism